One subsystem of NT5042 (franciscozorrilla/melanie_screen_GEMs), a genome-scale metabolic model of an organism or community that the file does not name: 115 reactions and 10 genes.
The model file names no subsystems; reactions are grouped by the subsystem or pathway that their identifiers have in BiGG, VMH, KEGG or MetaCyc, so a group may be only a fragment of its pathway.

- Dodecanoyl-ACP (n-C12:0ACP) + H+ + Phosphate => Acyl carrier protein + Dodecanoly-phosphate (n-C12:0) in the cytosol. Acyl-(acyl carrier protein):phosphate acyltransferase (C12:0), encoded by NC_014334_2_1458 or NC_014334_2_1459.
- Dodecanoly-phosphate (n-C12:0) + H2O => Dodecanoate (n-C12:0) + 2 H+ + Phosphate in the cytosol. Acylphosphatase (C12:0), no gene assigned.
- 2-Acyl-sn-glycero-3-phosphoethanolamine (n-C12:0) + ATP + Dodecanoate (n-C12:0) => AMP + Phosphatidylethanolamine (didodecanoyl, n-C12:0) + Diphosphate in the cytosol. 2-acyl-glycerophospho-ethanolamine acyltransferase (n-C12:0), no gene assigned.
- 2-Acyl-sn-glycero-3-phosphoglycerol (n-C12:0) + ATP + Dodecanoate (n-C12:0) => AMP + Phosphatidylglycerol (didodecanoyl, n-C12:0) + Diphosphate in the cytosol. 2-acyl-glycerophospho-glycerol acyltransferase (n-C12:0), no gene assigned.
- H+ + Myristoyl-ACP (n-C14:0ACP) + Phosphate => Acyl carrier protein + Tetradecanoyl-phosphate (n-C14:0) in the cytosol. Acyl-(acyl carrier protein):phosphate acyltransferase (C14:0), encoded by NC_014334_2_1458 or NC_014334_2_1459.
- H2O + Tetradecanoyl-phosphate (n-C14:0) => 2 H+ + Phosphate + Tetradecanoate (n-C14:0) in the cytosol. Acylphosphatase (C14:0), no gene assigned.
- 2-Acyl-sn-glycero-3-phosphoethanolamine (n-C14:0) + ATP + Tetradecanoate (n-C14:0) => AMP + Phosphatidylethanolamine (ditetradecanoyl, n-C14:0) + Diphosphate in the cytosol. 2-acyl-glycerophospho-ethanolamine acyltransferase (n-C14:0), no gene assigned.
- H+ + Phosphate + Cis-tetradec-7-enoyl-[acyl-carrier protein] (n-C14:1) => Acyl carrier protein + Tetradecanoyl-phosphate (n-C14:1) in the cytosol. Acyl-(acyl carrier protein):phosphate acyltransferase (C14:1), encoded by NC_014334_2_1458 or NC_014334_2_1459.
- H2O + Tetradecanoyl-phosphate (n-C14:1) => 2 H+ + Phosphate + Tetradecenoate (n-C14:1) in the cytosol. Acylphosphatase (C14:1), no gene assigned.
- 2-Acyl-sn-glycero-3-phosphoethanolamine (n-C14:1) + ATP + Tetradecenoate (n-C14:1) => AMP + Phosphatidylethanolamine (ditetradec-7-enoyl, n-C14:1) + Diphosphate in the cytosol. 2-acyl-glycerophospho-ethanolamine acyltransferase (n-C14:1), no gene assigned.
- H+ + Palmitoyl-ACP (n-C16:0ACP) + Phosphate => Acyl carrier protein + Hexadecanoyl-phosphate (n-C16:0) in the cytosol. Acyl-(acyl carrier protein):phosphate acyltransferase (C16:0), encoded by NC_014334_2_1458 or NC_014334_2_1459.
- H2O + Hexadecanoyl-phosphate (n-C16:0) => 2 H+ + Hexadecanoate (n-C16:0) + Phosphate in the cytosol. Acylphosphatase (C16:0), no gene assigned.
- H+ + Cis-hexadec-9-enoyl-[acyl-carrier protein] (n-C16:1) + Phosphate => Acyl carrier protein + Hexadecanoyl-phosphate (n-C16:1) in the cytosol. Acyl-(acyl carrier protein):phosphate acyltransferase (C16:1), encoded by NC_014334_2_1458 or NC_014334_2_1459.
- H2O + Hexadecanoyl-phosphate (n-C16:1) => 2 H+ + Hexadecenoate (n-C16:1) + Phosphate in the cytosol. Acylphosphatase (C16:1), no gene assigned.
- 2-Acyl-sn-glycero-3-phosphoglycerol (n-C16:1) + ATP + Hexadecenoate (n-C16:1) => AMP + Phosphatidylglycerol (dihexadec-9-enoyl, n-C16:1) + Diphosphate in the cytosol. 2-acyl-glycerophospho-glycerol acyltransferase (n-C16:1), no gene assigned.
- H+ + Octadecanoyl-ACP (n-C18:0ACP) + Phosphate => Acyl carrier protein + Octadecanoyl-phosphate (n-C18:0) in the cytosol. Acyl-(acyl carrier protein):phosphate acyltransferase (C18:0), encoded by NC_014334_2_1458 or NC_014334_2_1459.
- H2O + Octadecanoyl-phosphate (n-C18:0) => 2 H+ + Octadecanoate (n-C18:0) + Phosphate in the cytosol. Acylphosphatase (C18:0), no gene assigned.
- 2-Acyl-sn-glycero-3-phosphoethanolamine (n-C18:0) + ATP + Octadecanoate (n-C18:0) => AMP + Phosphatidylethanolamine (dioctadecanoyl, n-C18:0) + Diphosphate in the cytosol. 2-acyl-glycerophospho-ethanolamine acyltransferase (n-C18:0) (EC 2.3.1.40), no gene assigned.
- H+ + Cis-octadec-11-enoyl-[acyl-carrier protein] (n-C18:1) + Phosphate => Acyl carrier protein + Octadecanoyl-phosphate (n-C18:1) in the cytosol. Acyl-(acyl carrier protein):phosphate acyltransferase (C18:1), encoded by NC_014334_2_1458 or NC_014334_2_1459.
- H2O + Octadecanoyl-phosphate (n-C18:1) => 2 H+ + Octadecenoate (n-C18:1) + Phosphate in the cytosol. Acylphosphatase (C18:1), no gene assigned.
- 2-Acyl-sn-glycero-3-phosphoethanolamine (n-C18:1) + ATP + Octadecenoate (n-C18:1) => AMP + Phosphatidylethanolamine (dioctadec-11-enoyl, n-C18:1) + Diphosphate in the cytosol. 2-acyl-glycerophospho-ethanolamine acyltransferase (n-C18:1), no gene assigned.
- 2-Acyl-sn-glycero-3-phosphoglycerol (n-C18:1) + ATP + Octadecenoate (n-C18:1) => AMP + Phosphatidylglycerol (dioctadec-11-enoyl, n-C18:1) + Diphosphate in the cytosol. 2-acyl-glycerophospho-glycerol acyltransferase (n-C18:1), no gene assigned.
- 1,2-Diacyl-sn-glycerol (didodecanoyl, n-C12:0) + ATP => ADP + H+ + 1,2-didodecanoyl-sn-glycerol 3-phosphate in the cytosol. Diacylglycerol kinase (n-C12:0), encoded by NC_014334_2_936.
- CTP + H+ + 1,2-didodecanoyl-sn-glycerol 3-phosphate => CDP-1,2-didodecanoylglycerol + Diphosphate in the cytosol. CDP-diacylglycerol synthetase (n-C12:0) (EC 2.7.7.41), encoded by NC_014334_2_2544.
- CDP-1,2-didodecanoylglycerol + Glycerol 3-phosphate => CMP + H+ + Phosphatidylglycerophosphate (didodecanoyl, n-C12:0) in the cytosol. Phosphatidylglycerol synthase (n-C12:0) (EC 2.7.8.5), no gene assigned.
- 1,2-Diacyl-sn-glycerol (ditetradecanoyl, n-C14:0) + ATP => ADP + H+ + 1,2-ditetradecanoyl-sn-glycerol 3-phosphate in the cytosol. Diacylglycerol kinase (n-C14:0), encoded by NC_014334_2_936.
- CTP + H+ + 1,2-ditetradecanoyl-sn-glycerol 3-phosphate => CDP-1,2-ditetradecanoylglycerol + Diphosphate in the cytosol. CDP-diacylglycerol synthetase (n-C14:0) (EC 2.7.7.41), encoded by NC_014334_2_2544.
- CDP-1,2-ditetradecanoylglycerol + Glycerol 3-phosphate => CMP + H+ + Phosphatidylglycerophosphate (ditetradecanoyl, n-C14:0) in the cytosol. Phosphatidylglycerol synthase (n-C14:0), no gene assigned.
- H2O + Phosphatidylglycerophosphate (ditetradecanoyl, n-C14:0) => Phosphatidylglycerol (ditetradecanoyl, n-C14:0) + Phosphate in the cytosol. Phosphatidylglycerol phosphate phosphatase (n-C14:0), no gene assigned.
- 1,2-Diacyl-sn-glycerol (ditetradec-7-enoyl, n-C14:1) + ATP => ADP + H+ + 1,2-ditetradec-7-enoyl-sn-glycerol 3-phosphate in the cytosol. Diacylglycerol kinase (n-C14:1), encoded by NC_014334_2_936.
- CTP + H+ + 1,2-ditetradec-7-enoyl-sn-glycerol 3-phosphate => CDP-1,2-ditetradec-7-enoylglycerol + Diphosphate in the cytosol. CDP-diacylglycerol synthetase (n-C14:1) (EC 2.7.7.41), no gene assigned.
- CDP-1,2-ditetradec-7-enoylglycerol + Glycerol 3-phosphate => CMP + H+ + Phosphatidylglycerophosphate (ditetradec-7-enoyl, n-C14:1) in the cytosol. Phosphatidylglycerol synthase (n-C14:1), no gene assigned.
- H2O + Phosphatidylglycerophosphate (ditetradec-7-enoyl, n-C14:1) => Phosphatidylglycerol (ditetradec-7-enoyl, n-C14:1) + Phosphate in the cytosol. Phosphatidylglycerol phosphate phosphatase (n-C14:1), no gene assigned.
- 1,2-Diacyl-sn-glycerol (dihexadecanoyl, n-C16:0) + ATP => ADP + H+ + 1,2-dihexadecanoyl-sn-glycerol 3-phosphate in the cytosol. Diacylglycerol kinase (n-C16:0) (EC 2.7.1.107), encoded by NC_014334_2_936.
- CTP + H+ + 1,2-dihexadecanoyl-sn-glycerol 3-phosphate => CDP-1,2-dihexadecanoylglycerol + Diphosphate in the cytosol. CDP-diacylglycerol synthetase (n-C16:0) (EC 2.7.7.41), encoded by NC_014334_2_2544.
- CDP-1,2-dihexadecanoylglycerol + Glycerol 3-phosphate => CMP + H+ + Phosphatidylglycerophosphate (dihexadecanoyl, n-C16:0) in the cytosol. Phosphatidylglycerol synthase (n-C16:0) (EC 2.7.8.5), no gene assigned.
- H2O + Phosphatidylglycerophosphate (dihexadecanoyl, n-C16:0) => Phosphatidylglycerol (dihexadecanoyl, n-C16:0) + Phosphate in the cytosol. Phosphatidylglycerol phosphate phosphatase (n-C16:0) (EC 3.1.3.27), no gene assigned.
- CDP-1,2-dihexadecanoylglycerol + L-Serine => CMP + H+ + Phosphatidylserine (dihexadecanoyl, n-C16:0) in the cytosol. Phosphatidylserine syntase (n-C16:0) (EC 2.7.8.8), no gene assigned.
- H+ + Phosphatidylserine (dihexadecanoyl, n-C16:0) => CO2 + Phosphatidylethanolamine (dihexadecanoyl, n-C16:0) in the cytosol. Phosphatidylserine decarboxylase (n-C16:0) (EC 4.1.1.65), no gene assigned.
- 1,2-Diacyl-sn-glycerol (dihexadec-9-enoyl, n-C16:1) + ATP => ADP + H+ + 1,2-dihexadec-9-enoyl-sn-glycerol 3-phosphate in the cytosol. Diacylglycerol kinase (n-C16:1), encoded by NC_014334_2_936.
- CTP + H+ + 1,2-dihexadec-9-enoyl-sn-glycerol 3-phosphate => CDP-1,2-dihexadec-9-enoylglycerol + Diphosphate in the cytosol. CDP-diacylglycerol synthetase (n-C16:1) (EC 2.7.7.41), encoded by NC_014334_2_2544.
- CDP-1,2-dihexadec-9-enoylglycerol + Glycerol 3-phosphate => CMP + H+ + Phosphatidylglycerophosphate (dihexadec-9-enoyl, n-C16:1) in the cytosol. Phosphatidylglycerol synthase (n-C16:1) (EC 2.7.8.5), no gene assigned.
- CDP-1,2-dihexadec-9-enoylglycerol + L-Serine => CMP + H+ + Phosphatidylserine (dihexadec-9-enoyl, n-C16:1) in the cytosol. Phosphatidylserine syntase (n-C16:1) (EC 2.7.8.8), no gene assigned.
- H+ + Phosphatidylserine (dihexadec-9-enoyl, n-C16:1) => CO2 + Phosphatidylethanolamine (dihexadec-9enoyl, n-C16:1) in the cytosol. Phosphatidylserine decarboxylase (n-C16:1) (EC 4.1.1.65), no gene assigned.
- 1,2-Diacyl-sn-glycerol (dioctadecanoyl, n-C18:0) + ATP => ADP + H+ + 1,2-dioctadecanoyl-sn-glycerol 3-phosphate in the cytosol. Diacylglycerol kinase (n-C18:0), encoded by NC_014334_2_936.
- CTP + H+ + 1,2-dioctadecanoyl-sn-glycerol 3-phosphate => CDP-1,2-dioctadecanoylglycerol + Diphosphate in the cytosol. CDP-diacylglycerol synthetase (n-C18:0) (EC 2.7.7.41), encoded by NC_014334_2_2544.
- CDP-1,2-dioctadecanoylglycerol + Glycerol 3-phosphate => CMP + H+ + Phosphatidylglycerophosphate (dioctadecanoyl, n-C18:0) in the cytosol. Phosphatidylglycerol synthase (n-C18:0) (EC 2.7.8.5), no gene assigned.
- H2O + Phosphatidylglycerophosphate (dioctadecanoyl, n-C18:0) => Phosphatidylglycerol (dioctadecanoyl, n-C18:0) + Phosphate in the cytosol. Phosphatidylglycerol phosphate phosphatase (n-C18:0) (EC 3.1.3.27), no gene assigned.
- 1,2-Diacyl-sn-glycerol (dioctadec-11-enoyl, n-C18:1) + ATP => ADP + H+ + 1,2-dioctadec-11-enoyl-sn-glycerol 3-phosphate in the cytosol. Diacylglycerol kinase (n-C18:1), encoded by NC_014334_2_936.
- CTP + H+ + 1,2-dioctadec-11-enoyl-sn-glycerol 3-phosphate => CDP-1,2-dioctadec-11-enoylglycerol + Diphosphate in the cytosol. CDP-diacylglycerol synthetase (n-C18:1) (EC 2.7.7.41), encoded by NC_014334_2_2544.
- CDP-1,2-dioctadec-11-enoylglycerol + Glycerol 3-phosphate => CMP + H+ + Phosphatidylglycerophosphate (dioctadec-11-enoyl, n-C18:1) in the cytosol. Phosphatidylglycerol synthase (n-C18:1) (EC 2.7.8.5), no gene assigned.
- Sn-Glycero-3-phosphocholine + H2O => Choline + Glycerol 3-phosphate + H+ in the cytosol. Glycerophosphodiester phosphodiesterase (Glycerophosphocholine) (EC 3.1.4.46), encoded by NC_014334_2_1576 or NC_014334_2_2526 or NC_014334_2_702.
- Dodecanoyl-ACP (n-C12:0ACP) + Glycerol 3-phosphate => 1-dodecanoyl-sn-glycerol 3-phosphate + Acyl carrier protein in the cytosol. Glycerol-3-phosphate acyltransferase (C12:0) (EC 2.3.1.15), encoded by NC_014334_2_1458 or NC_014334_2_1459.
- 1-dodecanoyl-sn-glycerol 3-phosphate + Dodecanoyl-ACP (n-C12:0ACP) => Acyl carrier protein + 1,2-didodecanoyl-sn-glycerol 3-phosphate in the cytosol. 1-tetradecanoyl-sn-glycerol 3-phosphate O-acyltransferase (n-C12:0) (EC 2.3.1.51), no gene assigned.
- Glycerol 3-phosphate + Myristoyl-ACP (n-C14:0ACP) => 1-tetradecanoyl-sn-glycerol 3-phosphate + Acyl carrier protein in the cytosol. Glycerol-3-phosphate acyltransferase (C14:0) (EC 2.3.1.15), encoded by NC_014334_2_1458 or NC_014334_2_1459.
- 1-tetradecanoyl-sn-glycerol 3-phosphate + Myristoyl-ACP (n-C14:0ACP) => Acyl carrier protein + 1,2-ditetradecanoyl-sn-glycerol 3-phosphate in the cytosol. 1-tetradecanoyl-sn-glycerol 3-phosphate O-acyltransferase (n-C14:0) (EC 2.3.1.51), no gene assigned.
- Glycerol 3-phosphate + Cis-tetradec-7-enoyl-[acyl-carrier protein] (n-C14:1) => 1-tetradec-7-enoyl-sn-glycerol 3-phosphate + Acyl carrier protein in the cytosol. Glycerol-3-phosphate acyltransferase (C14:1) (EC 2.3.1.15), encoded by NC_014334_2_1458.
- 1-tetradec-7-enoyl-sn-glycerol 3-phosphate + Cis-tetradec-7-enoyl-[acyl-carrier protein] (n-C14:1) => Acyl carrier protein + 1,2-ditetradec-7-enoyl-sn-glycerol 3-phosphate in the cytosol. 1-tetradec-7-enoyl-sn-glycerol 3-phosphate O-acyltransferase (n-C14:1) (EC 2.3.1.51), no gene assigned.
- Glycerol 3-phosphate + Palmitoyl-ACP (n-C16:0ACP) => 1-hexadecanoyl-sn-glycerol 3-phosphate + Acyl carrier protein in the cytosol. Glycerol-3-phosphate acyltransferase (C16:0) (EC 2.3.1.15), encoded by NC_014334_2_1264 or NC_014334_2_1458 or NC_014334_2_1459.
- 1-hexadecanoyl-sn-glycerol 3-phosphate + Palmitoyl-ACP (n-C16:0ACP) => Acyl carrier protein + 1,2-dihexadecanoyl-sn-glycerol 3-phosphate in the cytosol. 1-hexadecanoyl-sn-glycerol 3-phosphate O-acyltransferase (n-C16:0) (EC 2.3.1.51), no gene assigned.
- Glycerol 3-phosphate + Cis-hexadec-9-enoyl-[acyl-carrier protein] (n-C16:1) => 1-hexadec-9-enoyl-sn-glycerol 3-phosphate + Acyl carrier protein in the cytosol. Glycerol-3-phosphate acyltransferase (C16:1) (EC 2.3.1.15), encoded by NC_014334_2_1264 or NC_014334_2_1458 or NC_014334_2_1459.
- 1-hexadec-9-enoyl-sn-glycerol 3-phosphate + Cis-hexadec-9-enoyl-[acyl-carrier protein] (n-C16:1) => Acyl carrier protein + 1,2-dihexadec-9-enoyl-sn-glycerol 3-phosphate in the cytosol. 1-hexadec-7-enoyl-sn-glycerol 3-phosphate O-acyltransferase (n-C16:1) (EC 2.3.1.51), no gene assigned.
- Glycerol 3-phosphate + Octadecanoyl-ACP (n-C18:0ACP) => 1-octadecanoyl-sn-glycerol 3-phosphate + Acyl carrier protein in the cytosol. Glycerol-3-phosphate acyltransferase (C18:0) (EC 2.3.1.15), encoded by NC_014334_2_1264 or NC_014334_2_1458 or NC_014334_2_1459.
- 1-octadecanoyl-sn-glycerol 3-phosphate + Octadecanoyl-ACP (n-C18:0ACP) => Acyl carrier protein + 1,2-dioctadecanoyl-sn-glycerol 3-phosphate in the cytosol. 1-octadecanoyl-sn-glycerol 3-phosphate O-acyltransferase (n-C18:0) (EC 2.3.1.51), no gene assigned.
- Glycerol 3-phosphate + Cis-octadec-11-enoyl-[acyl-carrier protein] (n-C18:1) => 1-octadec-11-enoyl-sn-glycerol 3-phosphate + Acyl carrier protein in the cytosol. Glycerol-3-phosphate acyltransferase (C18:1) (EC 2.3.1.15), encoded by NC_014334_2_1264 or NC_014334_2_1458 or NC_014334_2_1459.
- 1-octadec-11-enoyl-sn-glycerol 3-phosphate + Cis-octadec-11-enoyl-[acyl-carrier protein] (n-C18:1) => Acyl carrier protein + 1,2-dioctadec-11-enoyl-sn-glycerol 3-phosphate in the cytosol. 1-octadec-7-enoyl-sn-glycerol 3-phosphate O-acyltransferase (n-C18:1) (EC 2.3.1.51), no gene assigned.
- Glycerol 3-phosphate + NAD+ <=> Dihydroxyacetone phosphate + H+ + NADH in the cytosol. Glycerol-3-phosphate dehydrogenase (NAD) (EC 1.1.1.94), encoded by NC_014334_2_801.
- Glycerol 3-phosphate + Menaquinone 7 => Dihydroxyacetone phosphate + Menaquinol 7 in the cytosol. Glycerol 3 phosphate dehydrogenase  menaquinone 7, encoded by NC_014334_2_554.
- Glycerophosphoserine + H2O => Glycerol 3-phosphate + H+ + L-Serine in the cytosol. Glycerophosphodiester phosphodiesterase (Glycerophosphoserine) (EC 3.1.4.46), encoded by NC_014334_2_1576 or NC_014334_2_2526 or NC_014334_2_702.
- Sn-Glycero-3-phospho-1-inositol + H2O => Glycerol 3-phosphate + H+ + Myo-Inositol in the cytosol. Glycerophosphodiester phosphodiesterase (Glycerophosphoinositol) (EC 3.1.4.44), encoded by NC_014334_2_1576 or NC_014334_2_2526 or NC_014334_2_702.
- 2-tetradec-7-enoyl-sn-glycerol 3-phosphate + H2O => Glycerol 3-phosphate + 2 H+ + Tetradecenoate (n-C14:1) in the cytosol. Lysophospholipase L2 (2-acylglycerophosphotidate, n-C14:1) (EC 3.1.1.5), no gene assigned.
- 2-Acyl-sn-glycero-3-phosphoethanolamine (n-C16:1) + H2O => Sn-Glycero-3-phosphoethanolamine + H+ + Hexadecenoate (n-C16:1) in the cytosol. Lysophospholipase L2 (2-acylglycerophosphoethanolamine, n-C16:1), no gene assigned.
- Sn-Glycero-3-phosphoethanolamine + H2O => Ethanolamine + Glycerol 3-phosphate + H+ in the cytosol. Glycerophosphodiester phosphodiesterase (Glycerophosphoethanolamine) (EC 3.1.4.46), encoded by NC_014334_2_1576 or NC_014334_2_2526 or NC_014334_2_702.
- 2-Acyl-sn-glycero-3-phosphoglycerol (n-C12:0) + H2O => Dodecanoate (n-C12:0) + Glycerophosphoglycerol + H+ in the cytosol. Lysophospholipase L2 (2-acylglycerophosphoglycerol, n-C12:0), no gene assigned.
- Glycerophosphoglycerol + H2O => Glycerol + Glycerol 3-phosphate + H+ in the cytosol. Glycerophosphodiester phosphodiesterase (Glycerophosphoglycerol) (EC 3.1.4.46), encoded by NC_014334_2_1576 or NC_014334_2_2526 or NC_014334_2_702.
- 2-Acyl-sn-glycero-3-phosphoglycerol (n-C14:0) + H2O => Glycerophosphoglycerol + H+ + Tetradecanoate (n-C14:0) in the cytosol. Lysophospholipase L2 (2-acylglycerophosphoglycerol, n-C14:0), no gene assigned.
- 2-Acyl-sn-glycero-3-phosphoglycerol (n-C18:0) + H2O => Glycerophosphoglycerol + H+ + Octadecanoate (n-C18:0) in the cytosol. Lysophospholipase L2 (2-acylglycerophosphoglycerol, n-C18:0), no gene assigned.
- H2O + 1,2-didodecanoyl-sn-glycerol 3-phosphate => 1,2-Diacyl-sn-glycerol (didodecanoyl, n-C12:0) + Phosphate in the periplasm. Phosphatidate phosphatase (periplasmic, n-C12:0), no gene assigned.
- H2O + 1,2-ditetradecanoyl-sn-glycerol 3-phosphate => 1,2-Diacyl-sn-glycerol (ditetradecanoyl, n-C14:0) + Phosphate in the periplasm. Phosphatidate phosphatase (periplasmic, n-C14:0), no gene assigned.
- H2O + 1,2-dioctadec-11-enoyl-sn-glycerol 3-phosphate => 1,2-Diacyl-sn-glycerol (dioctadec-11-enoyl, n-C18:1) + Phosphate in the periplasm. Phosphatidate phosphatase (periplasmic, n-C18:1), no gene assigned.
- H2O + Phosphatidylglycerophosphate (didodecanoyl, n-C12:0) => Phosphatidylglycerol (didodecanoyl, n-C12:0) + Phosphate in the periplasm. Phosphatidylglycerol phosphate phosphatase (periplasm, n-C14:0) (EC 3.1.3.27), no gene assigned.
- H2O + Phosphatidylglycerol (didodecanoyl, n-C12:0) => 2-Acyl-sn-glycero-3-phosphoglycerol (n-C12:0) + Dodecanoate (n-C12:0) + H+ in the periplasm. Phospholipase A1 (phosphatidylglycerol, n-C12:0) (periplasm), no gene assigned.
- H2O + Phosphatidylglycerophosphate (ditetradecanoyl, n-C14:0) => Phosphatidylglycerol (ditetradecanoyl, n-C14:0) + Phosphate in the periplasm. Phosphatidylglycerol phosphate phosphatase (periplasm, n-C14:0), no gene assigned.
- H2O + Phosphatidylglycerol (ditetradecanoyl, n-C14:0) => 2-Acyl-sn-glycero-3-phosphoglycerol (n-C14:0) + H+ + Tetradecanoate (n-C14:0) in the periplasm. Phospholipase A1 (phosphatidylglycerol, n-C14:0) (periplasm), no gene assigned.
- H2O + Phosphatidylglycerophosphate (ditetradec-7-enoyl, n-C14:1) => Phosphatidylglycerol (ditetradec-7-enoyl, n-C14:1) + Phosphate in the periplasm. Phosphatidylglycerol phosphate phosphatase (periplasm, n-C14:1), no gene assigned.
- 2 Phosphatidylglycerol (ditetradec-7-enoyl, n-C14:1) <=> Cardiolipin (tetratetradec-7-enoyl, n-C14:1) + Glycerol in the periplasm. Cardiolipin synthase (periplasmic, n-C14:1), no gene assigned.
- Cardiolipin (tetratetradec-7-enoyl, n-C14:1) + H2O => H+ + 1,2-ditetradec-7-enoyl-sn-glycerol 3-phosphate + Phosphatidylglycerol (ditetradec-7-enoyl, n-C14:1) in the periplasm. Cardiolipin hydrolase (periplasm, n-C14:1), no gene assigned.
- H2O + 1,2-ditetradec-7-enoyl-sn-glycerol 3-phosphate => 1,2-Diacyl-sn-glycerol (ditetradec-7-enoyl, n-C14:1) + Phosphate in the periplasm. Phosphatidate phosphatase (periplasmic, n-C14:1), no gene assigned.
- H2O + 1,2-ditetradec-7-enoyl-sn-glycerol 3-phosphate => 2-tetradec-7-enoyl-sn-glycerol 3-phosphate + Tetradecenoate (n-C14:1) in the periplasm. Phospholipase A1 (phosphatidate, n-C14:1) (periplasm) (EC 3.1.1.32), no gene assigned.
- 2 Phosphatidylglycerol (dihexadecanoyl, n-C16:0) <=> Cardiolipin (tetrahexadecanoyl, n-C16:0) + Glycerol in the periplasm. Cardiolipin synthase (periplasmic, n-C16:0), no gene assigned.
- Cardiolipin (tetrahexadecanoyl, n-C16:0) + H2O => H+ + 1,2-dihexadecanoyl-sn-glycerol 3-phosphate + Phosphatidylglycerol (dihexadecanoyl, n-C16:0) in the periplasm. Cardiolipin hydrolase (periplasm, n-C16:0), no gene assigned.
- H2O + 1,2-dihexadecanoyl-sn-glycerol 3-phosphate => 1,2-Diacyl-sn-glycerol (dihexadecanoyl, n-C16:0) + Phosphate in the periplasm. Phosphatidate phosphatase (periplasmic, n-C16:0) (EC 3.1.3.4), no gene assigned.
- 2 Phosphatidylglycerol (dihexadec-9-enoyl, n-C16:1) <=> Cardiolipin (tetrahexadec-9-enoyl, n-C16:1) + Glycerol in the periplasm. Cardiolipin synthase (periplasmic, n-C16:1), no gene assigned.
- Cardiolipin (tetrahexadec-9-enoyl, n-C16:1) + H2O => H+ + 1,2-dihexadec-9-enoyl-sn-glycerol 3-phosphate + Phosphatidylglycerol (dihexadec-9-enoyl, n-C16:1) in the periplasm. Cardiolipin hydrolase (periplasm, n-C16:1), no gene assigned.
- H2O + 1,2-dihexadec-9-enoyl-sn-glycerol 3-phosphate => 1,2-Diacyl-sn-glycerol (dihexadec-9-enoyl, n-C16:1) + Phosphate in the periplasm. Phosphatidate phosphatase (periplasmic, n-C16:1), no gene assigned.
- H2O + Phosphatidylglycerol (dihexadec-9-enoyl, n-C16:1) => 2-Acyl-sn-glycero-3-phosphoglycerol (n-C16:1) + H+ + Hexadecenoate (n-C16:1) in the periplasm. Phospholipase A1 (phosphatidylglycerol, n-C16:1) (periplasm), no gene assigned.
- 2 Phosphatidylglycerol (dioctadecanoyl, n-C18:0) <=> Cardiolipin (tetraoctadecanoyl, n-C18:0) + Glycerol in the periplasm. Cardiolipin synthase (periplasmic, n-C18:0), no gene assigned.
- Cardiolipin (tetraoctadecanoyl, n-C18:0) + H2O => H+ + 1,2-dioctadecanoyl-sn-glycerol 3-phosphate + Phosphatidylglycerol (dioctadecanoyl, n-C18:0) in the periplasm. Cardiolipin hydrolase (periplasm, n-C18:0), no gene assigned.
- H2O + 1,2-dioctadecanoyl-sn-glycerol 3-phosphate => 1,2-Diacyl-sn-glycerol (dioctadecanoyl, n-C18:0) + Phosphate in the periplasm. Phosphatidate phosphatase (periplasmic, n-C18:0), no gene assigned.
- H2O + Phosphatidylglycerol (dioctadecanoyl, n-C18:0) => 2-Acyl-sn-glycero-3-phosphoglycerol (n-C18:0) + H+ + Octadecanoate (n-C18:0) in the periplasm. Phospholipase A1 (phosphatidylglycerol, n-C18:0) (periplasm), no gene assigned.
- H2O + Phosphatidylglycerophosphate (dihexadec-9-enoyl, n-C16:1) => Phosphatidylglycerol (dihexadec-9-enoyl, n-C16:1) + Phosphate in the periplasm. Phosphatidylglycerol phosphate phosphatase (periplasm, n-C16:1) (EC 3.1.3.27), no gene assigned.
- H2O + Phosphatidylglycerophosphate (dioctadecanoyl, n-C18:0) => Phosphatidylglycerol (dioctadecanoyl, n-C18:0) + Phosphate in the periplasm. Phosphatidylglycerol phosphate phosphatase (periplasm, n-C18:0) (EC 3.1.3.27), no gene assigned.
- H2O + Phosphatidylglycerophosphate (dioctadec-11-enoyl, n-C18:1) => Phosphatidylglycerol (dioctadec-11-enoyl, n-C18:1) + Phosphate in the periplasm. Phosphatidylglycerol phosphate phosphatase (periplasm, n-C18:1) (EC 3.1.3.27), no gene assigned.
- H2O + Phosphatidylglycerol (dioctadec-11-enoyl, n-C18:1) => 2-Acyl-sn-glycero-3-phosphoglycerol (n-C18:1) + H+ + Octadecenoate (n-C18:1) in the periplasm. Phospholipase A1 (phosphatidylglycerol, n-C18:1) (periplasm), no gene assigned.
- H2O + Phosphatidylglycerol (dioctadec-11-enoyl, n-C18:1) => 1-Acyl-sn-glycero-3-phosphoglycerol (n-C18:1) + H+ + Octadecenoate (n-C18:1) in the periplasm. Phospholipase A2 (phosphatidylglycerol, n-C18:1) (periplasm), no gene assigned.
- 1-Acyl-sn-glycero-3-phosphoglycerol (n-C18:1) + H2O => Glycerophosphoglycerol + H+ + Octadecenoate (n-C18:1) in the periplasm. Lysophospholipase L1 (2-acylglycerophosphoglycerol, n-C18:1) (periplasm), no gene assigned.
- H2O + Phosphatidylethanolamine (didodecanoyl, n-C12:0) => 2-Acyl-sn-glycero-3-phosphoethanolamine (n-C12:0) + Dodecanoate (n-C12:0) + H+ in the periplasm. Phospholipase A1 (phosphatidylethanolamine, n-C12:0) (periplasm), no gene assigned.
- H2O + Phosphatidylethanolamine (ditetradecanoyl, n-C14:0) => 2-Acyl-sn-glycero-3-phosphoethanolamine (n-C14:0) + H+ + Tetradecanoate (n-C14:0) in the periplasm. Phospholipase A1 (phosphatidylethanolamine, n-C14:0) (periplasm), no gene assigned.
- H2O + Phosphatidylethanolamine (ditetradec-7-enoyl, n-C14:1) => 2-Acyl-sn-glycero-3-phosphoethanolamine (n-C14:1) + H+ + Tetradecenoate (n-C14:1) in the periplasm. Phospholipase A1 (phosphatidylethanolamine, n-C14:1) (periplasm), no gene assigned.
- H2O + Phosphatidylethanolamine (dihexadec-9enoyl, n-C16:1) => 2-Acyl-sn-glycero-3-phosphoethanolamine (n-C16:1) + H+ + Hexadecenoate (n-C16:1) in the periplasm. Phospholipase A1 (phosphatidylethanolamine, n-C16:1) (periplasm), no gene assigned.
- H2O + Phosphatidylethanolamine (dioctadecanoyl, n-C18:0) => 2-Acyl-sn-glycero-3-phosphoethanolamine (n-C18:0) + H+ + Octadecanoate (n-C18:0) in the periplasm. Phospholipase A1 (phosphatidylethanolamine, n-C18:0) (periplasm) (EC 3.1.1.32), no gene assigned.
- H2O + Phosphatidylethanolamine (dioctadec-11-enoyl, n-C18:1) => 2-Acyl-sn-glycero-3-phosphoethanolamine (n-C18:1) + H+ + Octadecenoate (n-C18:1) in the periplasm. Phospholipase A1 (phosphatidylethanolamine, n-C18:1) (periplasm), no gene assigned.
- H2O + Phosphatidylethanolamine (dihexadecanoyl, n-C16:0) => 1-Acyl-sn-glycero-3-phosphoethanolamine (n-C16:0) + H+ + Hexadecanoate (n-C16:0) in the periplasm. Phospholipase A2 (phosphatidylethanolamine, n-C16:0) (periplasm), no gene assigned.
- 1-Acyl-sn-glycero-3-phosphoethanolamine (n-C16:0) + H2O => Sn-Glycero-3-phosphoethanolamine + H+ + Hexadecanoate (n-C16:0) in the periplasm. Lysophospholipase L1 (2-acylglycerophosphoethanolamine, n-C16:0) (periplasm), no gene assigned.
- Sn-Glycero-3-phosphoethanolamine + H2O => Ethanolamine + Glycerol 3-phosphate + H+ in the periplasm. Glycerophosphodiester phosphodiesterase (Glycerophosphoethanolamine) (EC 3.1.4.46), no gene assigned.

Genes: NC_014334_2_1458, NC_014334_2_1459, NC_014334_2_936, NC_014334_2_2544, NC_014334_2_1264, NC_014334_2_801, NC_014334_2_554, NC_014334_2_1576, NC_014334_2_2526, NC_014334_2_702

Subsystem: Glycerophospholipid metabolism